One subsystem of AGORA2 Bacteroides vulgatus ERR1022458, a genome-scale metabolic model of Bacteroides vulgatus ERR1022458, version 2.01: 12 reactions and 13 genes.

reaction | equation | compartment | EC | gene rule | PMID
3-deoxy-D-arabino-heptulosonate 7-phosphate synthetase | D-Erythrose 4-phosphate + H2O + Phosphoenolpyruvate -> 2-Dehydro-3-deoxy-D-arabino-heptonate 7-phosphate + phosphate | cytosol | 4.1.2.15 | ERR1022458.contigs.RAST.CDS.4314 and unknown genes | -
3-dehydroquinate synthase | 2-Dehydro-3-deoxy-D-arabino-heptonate 7-phosphate -> 3-Dehydroquinate + phosphate | cytosol | 4.2.3.4 | ERR1022458.contigs.RAST.CDS.753 | -
3-dehydroquinate dehydratase, irreversible | 3-Dehydroquinate -> 3-Dehydroshikimate + H2O | cytosol | 4.2.1.10 | ERR1022458.contigs.RAST.CDS.3108 | -
shikimate dehydrogenase | 3-Dehydroshikimate + H+ + NADPH <-> NADP+ + Shikimate | cytosol | 1.1.1.25 | ERR1022458.contigs.RAST.CDS.3570 | -
shikimate kinase | ATP + Shikimate -> ADP + H+ + Shikimate 5-phosphate | cytosol | 2.7.1.71 | ERR1022458.contigs.RAST.CDS.3277 | -
3-phosphoshikimate 1-carboxyvinyltransferase | Phosphoenolpyruvate + Shikimate 5-phosphate <-> 5-O-(1-Carboxyvinyl)-3-phosphoshikimate + phosphate | cytosol | 2.5.1.19 | ERR1022458.contigs.RAST.CDS.759 | -
chorismate synthase | 5-O-(1-Carboxyvinyl)-3-phosphoshikimate -> chorismate + phosphate | cytosol | 4.2.3.5 | ERR1022458.contigs.RAST.CDS.3574 | -
chorismate mutase | chorismate -> Prephenate | cytosol | 5.4.99.5 | - | -
L-arogenate:2-oxoglutarate aminotransferase | L-Arogenate + Oxaloacetate <-> L-aspartate + Prephenate | cytosol | 2.6.1.57 | ERR1022458.contigs.RAST.CDS.4313 | -
prephenate dehydratase | H+ + Prephenate -> CO2 + H2O + keto-phenylpyruvate | cytosol | 4.2.1.51 | ERR1022458.contigs.RAST.CDS.4312 | -
Phenylalanine Transaminase | 2-Oxoglutarate + L-phenylalanine <-> L-glutamate + keto-phenylpyruvate | cytosol | 2.6.1.1, 2.6.1.42, 2.6.1.5, 2.6.1.57, 2.6.1.58, 2.6.1.9 | ERR1022458.contigs.RAST.CDS.4313 or (unknown gene and ERR1022458.contigs.RAST.CDS.1392) | -
4-hydroxy-2-oxopentanoate aldolase | 4-Hydroxy-2-oxopentanoate -> Acetaldehyde + Pyruvate | cytosol | 4.1.3.39 | ERR1022458.contigs.RAST.CDS.4149 or ERR1022458.contigs.RAST.CDS.1700 or ERR1022458.contigs.RAST.CDS.4333 | -

Subsystem: Phenylalanine metabolism